One subsystem of AGORA2 Streptococcus agalactiae GB00174, a genome-scale metabolic model of Streptococcus agalactiae GB00174, version 2.01: 6 reactions and 6 genes.

- D-Glutamate ⇌ L-glutamate in the cytosol. glutamate racemase (EC 5.1.1.3), encoded by 1154904.3.1376.peg.
- 2-Oxoglutarate + L-alanine ⇌ L-glutamate + Pyruvate in the cytosol. L-Alanine Transaminase (EC 2.6.1.2), encoded by 1154904.3.1595.peg.
- ATP + L-glutamate + H+ ⇌ ADP + L-Glutamyl 1-phosphate in the cytosol. ATP:L-glutamate 1-phosphotransferase, encoded by WP_001096752.1 or SAG0313_RS118500.
- ATP + L-glutamate + Ammonium → ADP + L-glutamine + H+ + phosphate in the cytosol. Glutamine Synthetase (EC 6.3.1.2), encoded by 1154904.3.493_18.peg.
- L-glutamate + H2O + NADP+ ⇌ 2-Oxoglutarate + H+ + NADPH + Ammonium in the cytosol. glutamate dehydrogenase (NADP) (EC 1.4.1.4), encoded by 1154904.3.1445_8.peg.
- 1-Pyrroline-5-carboxylate + 2 H2O + NAD+ → L-glutamate + H+ + NADH in the cytosol. 1-pyrroline-5-carboxylate dehydrogenase (EC 1.5.1.12), no gene assigned.

Genes: 1154904.3.1595.peg, WP_001096752.1, SAG0313_RS118500, 1154904.3.493_18.peg, 1154904.3.1445_8.peg, 1154904.3.1376.peg

Subsystem: Glutamate metabolism